Pyruvate metabolism in Helicobacter pylori (strain ATCC 700392 / 26695)
Subsystem of Path2Models BMID000000142407, a genome-scale metabolic model of Helicobacter pylori (strain ATCC 700392 / 26695). It holds 20 reactions and 24 genes.
The model assigns no subsystems; reactions are grouped by the KEGG pathway of their KEGG reaction, so a group may be only a fragment of its pathway. Arrows are two-way because the pipeline did not curate directions.

1. Acetyl-CoA:acetyl-CoA C-acetyltransferase, EC 2.3.1.16, 2.3.1.9
   CoA + acetoacetyl-CoA(4-) <-> 2 acetyl-CoA(4-)  (intracellular)
   Genes: C694_03555
   KEGG R00238

2. pyruvate:ferredoxin 2-oxidoreductase (CoA-acetylating), EC 1.2.7.-, 1.2.7.1
   H(+) + CO(2) + reduced ferredoxin + acetyl-CoA(4-) <-> CoA + oxidized ferredoxin + pyruvate  (intracellular)
   Genes: C694_05715 or C694_05720 or C694_05725 or C694_05730
   KEGG R01196

3. ATP:pyruvate,water phosphotransferase, EC 2.7.9.2
   H2O + pyruvate + ATP <-> 2 H(+) + AMP + phosphoenolpyruvate + phosphate  (intracellular)
   Genes: C694_00600
   KEGG R00199

4. ATP:pyruvate 2-O-phosphotransferase, EC 2.7.1.40
   pyruvate + ATP <-> H(+) + ADP + phosphoenolpyruvate  (intracellular)
   Genes: C694_00985 or C694_00600
   KEGG R00200

5. NTP:pyruvate O2-phosphotransferase, EC 2.7.1.40
   pyruvate + ribonucleoside triphosphate <-> ribonucleoside diphosphate + phosphoenolpyruvate  (intracellular)
   Genes: C694_00600
   KEGG R02320

6. Acetyl-CoA:formate C-acetyltransferase, EC 1.97.1.4, 2.3.1.54
   CoA + pyruvate <-> acetyl-CoA(4-) + formate  (intracellular)
   Genes: C694_05715 or C694_05720 or C694_05725 or C694_05730
   KEGG R00212

7. acetyl-CoA:phosphate acetyltransferase, EC 2.3.1.8
   CoA + acetyl phosphate(2-) <-> acetyl-CoA(4-) + phosphate  (intracellular)
   Genes: C694_04645 or C694_04660
   KEGG R00230

8. acetyl adenylate:CoA acetyltransferase, EC 6.2.1.1
   H(+) + AMP + acetyl-CoA(4-) <-> CoA + acetyl AMP  (intracellular)
   Genes: C694_05405
   KEGG R00236

9. ATP:acetate adenylyltransferase, EC 6.2.1.1
   H(+) + acetate + ATP <-> diphosphate(3-) + acetyl AMP  (intracellular)
   Genes: C694_05405
   KEGG R00316

10. diphosphate:acetate phosphotransferase, EC 2.7.2.12
   acetyl phosphate(2-) + phosphate <-> diphosphate(3-) + acetate  (intracellular)
   Genes: C694_04640
   KEGG R00320

11. ATP:acetate phosphotransferase, EC 2.7.2.1, 2.7.2.15
   acetyl phosphate(2-) + ADP <-> acetate + ATP  (intracellular)
   Genes: C694_04640
   KEGG R00315

12. Acetate:CoA ligase (ADP-forming), EC 6.2.1.13
   CoA + acetate + ATP <-> acetyl-CoA(4-) + ADP + phosphate  (intracellular)
   Genes: C694_05405
   KEGG R00229

13. Acetyl-CoA:carbon-dioxide ligase (ADP-forming), EC 6.4.1.2
   H(+) + malonyl-CoA(5-) + ADP + phosphate <-> acetyl-CoA(4-) + ATP + bicarbonate  (intracellular)
   Genes: C694_01880 or C694_01885 or C694_02875 or C694_04895
   KEGG R00742

14. acetyl-CoA:enzyme N6-(dihydrolipoyl)lysine S-acetyltransferase, EC 2.3.1.12
   dihydrolipoylprotein + acetyl-CoA(4-) <-> CoA + [Dihydrolipoyllysine-residue acetyltransferase] S-acetyldihydrolipoyllysine  (intracellular)
   Genes: C694_05715 or C694_05720 or C694_05725 or C694_05730
   KEGG R02569

15. R03270, EC 1.2.4.1
   H(+) + [Dihydrolipoyllysine-residue acetyltransferase] S-acetyldihydrolipoyllysine + Thiamine diphosphate <-> 2-Hydroxyethyl-ThPP + Enzyme N6-(lipoyl)lysine  (intracellular)
   Genes: C694_05715 or C694_05720 or C694_05725 or C694_05730
   KEGG R03270

16. pyruvate:thiamin diphosphate acetaldehydetransferase (decarboxylating), EC 1.2.4.1, 2.2.1.6, 4.1.1.1
   H(+) + H(+) + pyruvate + Thiamine diphosphate <-> CO(2) + 2-Hydroxyethyl-ThPP  (intracellular)
   Genes: C694_05715 or C694_05720 or C694_05725 or C694_05730
   KEGG R00014

17. enzyme N6-(dihydrolipoyl)lysine:NAD+ oxidoreductase, EC 1.8.1.4
   H(+) + NADH(2-) + Enzyme N6-(lipoyl)lysine <-> dihydrolipoylprotein + NAD(+)  (intracellular)
   Genes: C694_03035 or C694_03040 or C694_03045 or C694_03050 or C694_05715 or C694_05720 or C694_05725 or C694_05730
   KEGG R07618

18. Succinate:ubiquinone oxidoreductase, EC 1.3.5.1
   succinate(2-) + Ubiquinone <-> Ubiquinol + fumarate(2-)  (intracellular)
   Genes: C694_00950 or C694_00955 or C694_00960
   KEGG R02164

19. (S)-malate hydro-lyase (fumarate-forming), EC 4.2.1.2
   H2O + fumarate(2-) <-> (S)-malate  (intracellular)
   Genes: C694_06840
   KEGG R01082

20. (S)-Malate:(acceptor) oxidoreductase, EC 1.1.5.4, 1.1.99.16
   H(+) + FAD + (S)-malate <-> H(+) + FADH2 + oxaloacetate  (intracellular)
   Genes: C694_00420
   KEGG R01257

Genes: C694_05715, C694_05720, C694_05725, C694_05730, C694_06840, C694_03555, C694_04645, C694_04660, C694_04640, C694_00600, C694_00420, C694_05405, C694_01880, C694_01885, C694_02875, C694_04895, C694_00985, C694_03035, C694_03040, C694_03045, C694_03050, C694_00950, C694_00955, C694_00960